Cardiolipin Biosynthesis CL(16:0/18:0/16:1(9Z)/22:5(4Z,7Z,10Z,13Z,16Z)) (SMP0238040, PW239787)

Organism: Homo sapiens
Category: Metabolite Pathway / Metabolic

Description
Cardiolipin (CL) is an important component of the inner mitochondrial membrane where it constitutes about 20% of the total lipid composition. It is essential for the optimal function of numerous enzymes that are involved in mitochondrial energy metabolism (Wikipedia). Cardiolipin biosynthesis occurs mainly in the mitochondria, but there also exists an alternative synthesis route for CDP-diacylglycerol that takes place in the endoplasmic reticulum. This second route may supplement this pathway. All membrane-localized enzymes are coloured dark green in the image. First, dihydroxyacetone phosphate (or glycerone phosphate) from glycolysis is used by the cytosolic enzyme glycerol-3-phosphate dehydrogenase [NAD(+)] to synthesize sn-glycerol 3-phosphate. Second, the mitochondrial outer membrane enzyme glycerol-3-phosphate acyltransferase esterifies an acyl-group to the sn-1 position of sn-glycerol 3-phosphate to form 1-acyl-sn-glycerol 3-phosphate (lysophosphatidic acid or LPA). Third, the enzyme 1-acyl-sn-glycerol-3-phosphate acyltransferase converts LPA into phosphatidic acid (PA or 1,2-diacyl-sn-glycerol 3-phosphate) by esterifying an acyl-group to the sn-2 position of the glycerol backbone. PA is then transferred to the inner mitochondrial membrane to continue cardiolipin synthesis. Fourth, magnesium-dependent phosphatidate cytidylyltransferase catalyzes the conversion of PA into CDP-diacylglycerol. Fifth, CDP-diacylglycerol--glycerol-3-phosphate 3-phosphatidyltransferase synthesizes phosphatidylglycerophosphate (PGP). Sixth, phosphatidylglycerophosphatase and protein-tyrosine phosphatase dephosphorylates PGP to form phosphatidylglycerol (PG). Last, cardiolipin synthase catalyzes the synthesis of cardiolipin by transferring a phosphatidyl group from a second CDP-diacylglycerol to PG. It requires a divalent metal cation cofactor.

Reactions among these elements
1. Dihydroxyacetone phosphate + NADH => Glycerol 3-phosphate + NAD; enzyme: Glycerol-3-phosphate dehydrogenase [NAD(+)], cytoplasmic (GPD1)
2. LysoPA(16:0/0:0) + Stearoyl-CoA => PA(16:0/18:0) + Coenzyme A; enzyme: 1-Acyl-sn-glycerol-3-phosphate acyltransferase epsilon (AGPAT5)
3. Cytidine triphosphate + PA(16:0/18:0) => Pyrophosphate + CDP-DG(16:0/18:0); enzyme: Phosphatidate cytidylyltransferase 2 (CDS2)
4. CDP-DG(16:0/18:0) + Glycerol 3-phosphate => PGP(16:0/18:0) + Cytidine monophosphate; enzyme: CDP-diacylglycerol--glycerol-3-phosphate 3-phosphatidyltransferase, mitochondrial (PGS1)

Proteins
Glycerol-3-phosphate dehydrogenase [NAD(+)], cytoplasmic (GPD1, P21695); 1-Acyl-sn-glycerol-3-phosphate acyltransferase epsilon (AGPAT5, Q9NUQ2); Phosphatidate cytidylyltransferase 2 (CDS2, O95674); CDP-diacylglycerol--glycerol-3-phosphate 3-phosphatidyltransferase, mitochondrial (PGS1, Q32NB8); Phosphatidylglycerophosphatase and protein-tyrosine phosphatase 1 (PTPMT1, Q8WUK0); Cardiolipin synthase (CRLS1, Q9UJA2); Glycerol-3-phosphate acyltransferase

Genes in the diagram
GPAM

Metabolites
CDP-DG(16:0/18:0); CDP-DG(16:1(9Z)/22:5(4Z,7Z,10Z,13Z,16Z)); Coenzyme A; Cytidine monophosphate; Cytidine triphosphate; Dihydroxyacetone phosphate; Glycerol 3-phosphate; Hydrogen Ion; LysoPA(16:0/0:0); NAD; NADH; PA(16:0/18:0); PG(16:0/16:0); PGP(16:0/18:0); Phosphate; Pyrophosphate; Stearoyl-CoA; Water

References
PMID 16678169, PMID 21173190, PMID 22409430, PMID 16460752, PMID 24549054, PMID 7772607, PMID 14702039, PMID 17974005